One subsystem of GCA_000018045.1 (dienerlab/2026_strain_course), a genome-scale metabolic model of an organism or community that the file does not name: 4 reactions and 3 genes.

1. butanal:NAD+ oxidoreductase (CoA-acylating), EC 1.2.1.10
   NAD + CoA + Butanal <=> H+ + NADH + Butyryl-CoA  (cytosol)
   Genes: CP000822_1_1101 or CP000822_1_282

2. Deoxyribokinase, EC 2.7.1.15
   ATP + Thyminose => H+ + ADP + deoxyribose-5-phosphate  (cytosol)

3. 2-deoxy-D-ribose-5-phosphate acetaldehyde-lyase (D-glyceraldehyde-3-phosphate-forming), EC 4.1.2.4
   deoxyribose-5-phosphate <=> Acetaldehyde + Glyceraldehyde3-phosphate  (cytosol)
   Genes: CP000822_1_2840

4. acetaldehyde:NAD+ oxidoreductase (CoA-acetylating), EC 1.2.1.10
   NAD + CoA + Acetaldehyde <=> H+ + NADH + Acetyl-CoA  (cytosol)
   Genes: CP000822_1_1101 or CP000822_1_282

Subsystem: 2-deoxy-D-ribose degradation I